Reactions with no subsystem in Saccharomyces cerevisiae S288C (part 11 of 12)
Subsystem of Model Exported from COBRA Toolbox (SysBioChalmers/workshops), a genome-scale metabolic model of Saccharomyces cerevisiae S288C. It holds 2249 reactions and 700 genes.

1845. phosphatidylinositol 4-kinase (1-18:1, 2-18:1), cell envelope
   ATP + 1-phosphatidyl-1D-myo-inositol (1-18:1, 2-18:1) → H+ + ADP + 1-phosphatidyl-1D-myo-inositol 4-phosphate (1-18:1, 2-18:1)  (cell envelope)
   Genes: LSB6 or STT4

1846. PI 4-P 5-kinase (1-18:1, 2-18:1), cell envelope
   ATP + 1-phosphatidyl-1D-myo-inositol 4-phosphate (1-18:1, 2-18:1) → H+ + ADP + 1-phosphatidyl-1D-myo-inositol 4,5-bisphosphate (1-18:1, 2-18:1)  (cell envelope)
   Genes: MSS4

1847. PI 4,5-P2 phosphatase (1-18:1, 2-18:1), cell envelope
   1-phosphatidyl-1D-myo-inositol 4,5-bisphosphate (1-18:1, 2-18:1) + H2O → 1-phosphatidyl-1D-myo-inositol 4-phosphate (1-18:1, 2-18:1) + phosphate  (cell envelope)
   Genes: INP51 or INP52 or INP53

1848. PI 4-P phosphatase (1-18:1, 2-18:1), cell envelope
   1-phosphatidyl-1D-myo-inositol 4-phosphate (1-18:1, 2-18:1) + H2O → 1-phosphatidyl-1D-myo-inositol (1-18:1, 2-18:1) + phosphate  (cell envelope)
   Genes: INP52 or INP53

1849. PI phospholipase B (1-18:1, 2-18:1), cell envelope
   1-phosphatidyl-1D-myo-inositol (1-18:1, 2-18:1) + H2O → H+ + oleate + 1-acylglycerophosphoinositol (18:1)  (cell envelope)
   Genes: PLB3

1850. PI 3,5-P2 phosphatase (1-16:0, 2-16:1), cytoplasm
   H2O + 1-phosphatidyl-1D-myo-inositol 3,5-bisphosphate (1-16:0, 2-16:1) → phosphate + 1-phosphatidyl-1D-myo-inositol 3-phosphate (1-16:0, 2-16:1)  (cytoplasm)
   Genes: INP52 or INP53

1851. PI 3-P phosphatase (1-16:0, 2-16:1), cytoplasm
   H2O + 1-phosphatidyl-1D-myo-inositol 3-phosphate (1-16:0, 2-16:1) → phosphate + 1-phosphatidyl-1D-myo-inositol (1-16:0, 2-16:1)  (cytoplasm)
   Genes: YMR1 or INP52 or INP53

1852. isa 1-phosphatidyl-1D-myo-inositol for PI (1-16:0, 2-16:1)
   1-phosphatidyl-1D-myo-inositol (1-16:0, 2-16:1) → 0.672131 1-phosphatidyl-1D-myo-inositol  (cytoplasm)

1853. PI 3,5-P2 phosphatase (1-16:1, 2-16:1), cytoplasm
   H2O + 1-phosphatidyl-1D-myo-inositol 3,5-bisphosphate (1-16:1, 2-16:1) → phosphate + 1-phosphatidyl-1D-myo-inositol 3-phosphate (1-16:1, 2-16:1)  (cytoplasm)
   Genes: INP52 or INP53

1854. PI 3-P phosphatase (1-16:1, 2-16:1), cytoplasm
   H2O + 1-phosphatidyl-1D-myo-inositol 3-phosphate (1-16:1, 2-16:1) → phosphate + 1-phosphatidyl-1D-myo-inositol (1-16:1, 2-16:1)  (cytoplasm)
   Genes: YMR1 or INP52 or INP53

1855. isa 1-phosphatidyl-1D-myo-inositol for PI (1-16:1, 2-16:1)
   1-phosphatidyl-1D-myo-inositol (1-16:1, 2-16:1) → 0.672131 1-phosphatidyl-1D-myo-inositol  (cytoplasm)

1856. PI 3,5-P2 phosphatase (1-18:0, 2-16:1), cytoplasm
   H2O + 1-phosphatidyl-1D-myo-inositol 3,5-bisphosphate (1-18:0, 2-16:1) → phosphate + 1-phosphatidyl-1D-myo-inositol 3-phosphate (1-18:0, 2-16:1)  (cytoplasm)
   Genes: INP52 or INP53

1857. PI 3-P phosphatase (1-18:0, 2-16:1), cytoplasm
   H2O + 1-phosphatidyl-1D-myo-inositol 3-phosphate (1-18:0, 2-16:1) → phosphate + 1-phosphatidyl-1D-myo-inositol (1-18:0, 2-16:1)  (cytoplasm)
   Genes: YMR1 or INP52 or INP53

1858. isa 1-phosphatidyl-1D-myo-inositol for PI (1-18:0, 2-16:1)
   1-phosphatidyl-1D-myo-inositol (1-18:0, 2-16:1) → 0.704918 1-phosphatidyl-1D-myo-inositol  (cytoplasm)

1859. PI 3,5-P2 phosphatase (1-18:1, 2-16:1), cytoplasm
   H2O + 1-phosphatidyl-1D-myo-inositol 3,5-bisphosphate (1-18:1, 2-16:1) → phosphate + 1-phosphatidyl-1D-myo-inositol 3-phosphate (1-18:1, 2-16:1)  (cytoplasm)
   Genes: INP52 or INP53

1860. PI 3-P phosphatase (1-18:1, 2-16:1), cytoplasm
   H2O + 1-phosphatidyl-1D-myo-inositol 3-phosphate (1-18:1, 2-16:1) → phosphate + 1-phosphatidyl-1D-myo-inositol (1-18:1, 2-16:1)  (cytoplasm)
   Genes: YMR1 or INP52 or INP53

1861. isa 1-phosphatidyl-1D-myo-inositol for PI (1-18:1, 2-16:1)
   1-phosphatidyl-1D-myo-inositol (1-18:1, 2-16:1) → 0.704918 1-phosphatidyl-1D-myo-inositol  (cytoplasm)

1862. PI 3,5-P2 phosphatase (1-16:0, 2-18:1), cytoplasm
   H2O + 1-phosphatidyl-1D-myo-inositol 3,5-bisphosphate (1-16:0, 2-18:1) → phosphate + 1-phosphatidyl-1D-myo-inositol 3-phosphate (1-16:0, 2-18:1)  (cytoplasm)
   Genes: INP52 or INP53

1863. PI 3-P phosphatase (1-16:0, 2-18:1), cytoplasm
   H2O + 1-phosphatidyl-1D-myo-inositol 3-phosphate (1-16:0, 2-18:1) → phosphate + 1-phosphatidyl-1D-myo-inositol (1-16:0, 2-18:1)  (cytoplasm)
   Genes: YMR1 or INP52 or INP53

1864. isa 1-phosphatidyl-1D-myo-inositol for PI (1-16:0, 2-18:1)
   1-phosphatidyl-1D-myo-inositol (1-16:0, 2-18:1) → 0.704918 1-phosphatidyl-1D-myo-inositol  (cytoplasm)

1865. PI 3,5-P2 phosphatase (1-16:1, 2-18:1), cytoplasm
   H2O + 1-phosphatidyl-1D-myo-inositol 3,5-bisphosphate (1-16:1, 2-18:1) → phosphate + 1-phosphatidyl-1D-myo-inositol 3-phosphate (1-16:1, 2-18:1)  (cytoplasm)
   Genes: INP52 or INP53

1866. PI 3-P phosphatase (1-16:1, 2-18:1), cytoplasm
   H2O + 1-phosphatidyl-1D-myo-inositol 3-phosphate (1-16:1, 2-18:1) → phosphate + 1-phosphatidyl-1D-myo-inositol (1-16:1, 2-18:1)  (cytoplasm)
   Genes: YMR1 or INP52 or INP53

1867. isa 1-phosphatidyl-1D-myo-inositol for PI (1-16:1, 2-18:1)
   1-phosphatidyl-1D-myo-inositol (1-16:1, 2-18:1) → 0.704918 1-phosphatidyl-1D-myo-inositol  (cytoplasm)

1868. PI 3,5-P2 phosphatase (1-18:0, 2-18:1), cytoplasm
   H2O + 1-phosphatidyl-1D-myo-inositol 3,5-bisphosphate (1-18:0, 2-18:1) → phosphate + 1-phosphatidyl-1D-myo-inositol 3-phosphate (1-18:0, 2-18:1)  (cytoplasm)
   Genes: INP52 or INP53

1869. PI 3-P phosphatase (1-18:0, 2-18:1), cytoplasm
   H2O + 1-phosphatidyl-1D-myo-inositol 3-phosphate (1-18:0, 2-18:1) → phosphate + 1-phosphatidyl-1D-myo-inositol (1-18:0, 2-18:1)  (cytoplasm)
   Genes: YMR1 or INP52 or INP53

1870. isa 1-phosphatidyl-1D-myo-inositol for PI (1-18:0, 2-18:1)
   1-phosphatidyl-1D-myo-inositol (1-18:0, 2-18:1) → 0.737705 1-phosphatidyl-1D-myo-inositol  (cytoplasm)

1871. PI 3,5-P2 phosphatase (1-18:1, 2-18:1), cytoplasm
   H2O + 1-phosphatidyl-1D-myo-inositol 3,5-bisphosphate (1-18:1, 2-18:1) → phosphate + 1-phosphatidyl-1D-myo-inositol 3-phosphate (1-18:1, 2-18:1)  (cytoplasm)
   Genes: INP52 or INP53

1872. PI 3-P phosphatase (1-18:1, 2-18:1), cytoplasm
   H2O + 1-phosphatidyl-1D-myo-inositol 3-phosphate (1-18:1, 2-18:1) → phosphate + 1-phosphatidyl-1D-myo-inositol (1-18:1, 2-18:1)  (cytoplasm)
   Genes: YMR1 or INP52 or INP53

1873. isa 1-phosphatidyl-1D-myo-inositol for PI (1-18:1, 2-18:1)
   1-phosphatidyl-1D-myo-inositol (1-18:1, 2-18:1) → 0.737705 1-phosphatidyl-1D-myo-inositol  (cytoplasm)

1874. PI 4,5-P2 phosphatase (1-16:0, 2-16:1), cytoplasm
   H2O + 1-phosphatidyl-1D-myo-inositol 4,5-bisphosphate (1-16:0, 2-16:1) → phosphate + 1-phosphatidyl-1D-myo-inositol 4-phosphate (1-16:0, 2-16:1)  (cytoplasm)
   Genes: INP51 or INP52 or INP53

1875. PI 4-P phosphatase (1-16:0, 2-16:1), cytoplasm
   H2O + 1-phosphatidyl-1D-myo-inositol 4-phosphate (1-16:0, 2-16:1) → phosphate + 1-phosphatidyl-1D-myo-inositol (1-16:0, 2-16:1)  (cytoplasm)
   Genes: INP52 or INP53

1876. PI 4,5-P2 phosphatase (1-16:1, 2-16:1), cytoplasm
   H2O + 1-phosphatidyl-1D-myo-inositol 4,5-bisphosphate (1-16:1, 2-16:1) → phosphate + 1-phosphatidyl-1D-myo-inositol 4-phosphate (1-16:1, 2-16:1)  (cytoplasm)
   Genes: INP51 or INP52 or INP53

1877. PI 4-P phosphatase (1-16:1, 2-16:1), cytoplasm
   H2O + 1-phosphatidyl-1D-myo-inositol 4-phosphate (1-16:1, 2-16:1) → phosphate + 1-phosphatidyl-1D-myo-inositol (1-16:1, 2-16:1)  (cytoplasm)
   Genes: INP52 or INP53

1878. PI 4,5-P2 phosphatase (1-18:0, 2-16:1), cytoplasm
   H2O + 1-phosphatidyl-1D-myo-inositol 4,5-bisphosphate (1-18:0, 2-16:1) → phosphate + 1-phosphatidyl-1D-myo-inositol 4-phosphate (1-18:0, 2-16:1)  (cytoplasm)
   Genes: INP51 or INP52 or INP53

1879. PI 4-P phosphatase (1-18:0, 2-16:1), cytoplasm
   H2O + 1-phosphatidyl-1D-myo-inositol 4-phosphate (1-18:0, 2-16:1) → phosphate + 1-phosphatidyl-1D-myo-inositol (1-18:0, 2-16:1)  (cytoplasm)
   Genes: INP52 or INP53

1880. PI 4,5-P2 phosphatase (1-18:1, 2-16:1), cytoplasm
   H2O + 1-phosphatidyl-1D-myo-inositol 4,5-bisphosphate (1-18:1, 2-16:1) → phosphate + 1-phosphatidyl-1D-myo-inositol 4-phosphate (1-18:1, 2-16:1)  (cytoplasm)
   Genes: INP51 or INP52 or INP53

1881. PI 4-P phosphatase (1-18:1, 2-16:1), cytoplasm
   H2O + 1-phosphatidyl-1D-myo-inositol 4-phosphate (1-18:1, 2-16:1) → phosphate + 1-phosphatidyl-1D-myo-inositol (1-18:1, 2-16:1)  (cytoplasm)
   Genes: INP52 or INP53

1882. PI 4,5-P2 phosphatase (1-16:0, 2-18:1), cytoplasm
   H2O + 1-phosphatidyl-1D-myo-inositol 4,5-bisphosphate (1-16:0, 2-18:1) → phosphate + 1-phosphatidyl-1D-myo-inositol 4-phosphate (1-16:0, 2-18:1)  (cytoplasm)
   Genes: INP51 or INP52 or INP53

1883. PI 4-P phosphatase (1-16:0, 2-18:1), cytoplasm
   H2O + 1-phosphatidyl-1D-myo-inositol 4-phosphate (1-16:0, 2-18:1) → phosphate + 1-phosphatidyl-1D-myo-inositol (1-16:0, 2-18:1)  (cytoplasm)
   Genes: INP52 or INP53

1884. PI 4,5-P2 phosphatase (1-16:1, 2-18:1), cytoplasm
   H2O + 1-phosphatidyl-1D-myo-inositol 4,5-bisphosphate (1-16:1, 2-18:1) → phosphate + 1-phosphatidyl-1D-myo-inositol 4-phosphate (1-16:1, 2-18:1)  (cytoplasm)
   Genes: INP51 or INP52 or INP53

1885. PI 4-P phosphatase (1-16:1, 2-18:1), cytoplasm
   H2O + 1-phosphatidyl-1D-myo-inositol 4-phosphate (1-16:1, 2-18:1) → phosphate + 1-phosphatidyl-1D-myo-inositol (1-16:1, 2-18:1)  (cytoplasm)
   Genes: INP52 or INP53

1886. PI 4,5-P2 phosphatase (1-18:0, 2-18:1), cytoplasm
   H2O + 1-phosphatidyl-1D-myo-inositol 4,5-bisphosphate (1-18:0, 2-18:1) → phosphate + 1-phosphatidyl-1D-myo-inositol 4-phosphate (1-18:0, 2-18:1)  (cytoplasm)
   Genes: INP51 or INP52 or INP53

1887. PI 4-P phosphatase (1-18:0, 2-18:1), cytoplasm
   H2O + 1-phosphatidyl-1D-myo-inositol 4-phosphate (1-18:0, 2-18:1) → phosphate + 1-phosphatidyl-1D-myo-inositol (1-18:0, 2-18:1)  (cytoplasm)
   Genes: INP52 or INP53

1888. PI 4,5-P2 phosphatase (1-18:1, 2-18:1), cytoplasm
   H2O + 1-phosphatidyl-1D-myo-inositol 4,5-bisphosphate (1-18:1, 2-18:1) → phosphate + 1-phosphatidyl-1D-myo-inositol 4-phosphate (1-18:1, 2-18:1)  (cytoplasm)
   Genes: INP51 or INP52 or INP53

1889. PI 4-P phosphatase (1-18:1, 2-18:1), cytoplasm
   H2O + 1-phosphatidyl-1D-myo-inositol 4-phosphate (1-18:1, 2-18:1) → phosphate + 1-phosphatidyl-1D-myo-inositol (1-18:1, 2-18:1)  (cytoplasm)
   Genes: INP52 or INP53

1890. PI 4,5-P2 phosphatase (1-16:0, 2-16:1), ER membrane
   H2O + 1-phosphatidyl-1D-myo-inositol 4,5-bisphosphate (1-16:0, 2-16:1) → phosphate + 1-phosphatidyl-1D-myo-inositol 4-phosphate (1-16:0, 2-16:1)  (endoplasmic reticulum membrane)
   Genes: INP54

1891. PI 4-P phosphatase (1-16:0, 2-16:1), ER membrane
   H2O + 1-phosphatidyl-1D-myo-inositol 4-phosphate (1-16:0, 2-16:1) → phosphate + 1-phosphatidyl-1D-myo-inositol (1-16:0, 2-16:1)  (endoplasmic reticulum membrane)
   Genes: SAC1

1892. PI 4,5-P2 phosphatase (1-16:1, 2-16:1), ER membrane
   H2O + 1-phosphatidyl-1D-myo-inositol 4,5-bisphosphate (1-16:1, 2-16:1) → phosphate + 1-phosphatidyl-1D-myo-inositol 4-phosphate (1-16:1, 2-16:1)  (endoplasmic reticulum membrane)
   Genes: INP54

1893. PI 4-P phosphatase (1-16:1, 2-16:1), ER membrane
   H2O + 1-phosphatidyl-1D-myo-inositol 4-phosphate (1-16:1, 2-16:1) → phosphate + 1-phosphatidyl-1D-myo-inositol (1-16:1, 2-16:1)  (endoplasmic reticulum membrane)
   Genes: SAC1

1894. PI 4,5-P2 phosphatase (1-18:0, 2-16:1), ER membrane
   H2O + 1-phosphatidyl-1D-myo-inositol 4,5-bisphosphate (1-18:0, 2-16:1) → phosphate + 1-phosphatidyl-1D-myo-inositol 4-phosphate (1-18:0, 2-16:1)  (endoplasmic reticulum membrane)
   Genes: INP54

1895. PI 4-P phosphatase (1-18:0, 2-16:1), ER membrane
   H2O + 1-phosphatidyl-1D-myo-inositol 4-phosphate (1-18:0, 2-16:1) → phosphate + 1-phosphatidyl-1D-myo-inositol (1-18:0, 2-16:1)  (endoplasmic reticulum membrane)
   Genes: SAC1

1896. PI 4,5-P2 phosphatase (1-18:1, 2-16:1), ER membrane
   H2O + 1-phosphatidyl-1D-myo-inositol 4,5-bisphosphate (1-18:1, 2-16:1) → phosphate + 1-phosphatidyl-1D-myo-inositol 4-phosphate (1-18:1, 2-16:1)  (endoplasmic reticulum membrane)
   Genes: INP54

1897. PI 4-P phosphatase (1-18:1, 2-16:1), ER membrane
   H2O + 1-phosphatidyl-1D-myo-inositol 4-phosphate (1-18:1, 2-16:1) → phosphate + 1-phosphatidyl-1D-myo-inositol (1-18:1, 2-16:1)  (endoplasmic reticulum membrane)
   Genes: SAC1

1898. PI 4,5-P2 phosphatase (1-16:0, 2-18:1), ER membrane
   H2O + 1-phosphatidyl-1D-myo-inositol 4,5-bisphosphate (1-16:0, 2-18:1) → phosphate + 1-phosphatidyl-1D-myo-inositol 4-phosphate (1-16:0, 2-18:1)  (endoplasmic reticulum membrane)
   Genes: INP54

1899. PI 4-P phosphatase (1-16:0, 2-18:1), ER membrane
   H2O + 1-phosphatidyl-1D-myo-inositol 4-phosphate (1-16:0, 2-18:1) → phosphate + 1-phosphatidyl-1D-myo-inositol (1-16:0, 2-18:1)  (endoplasmic reticulum membrane)
   Genes: SAC1

1900. PI 4,5-P2 phosphatase (1-16:1, 2-18:1), ER membrane
   H2O + 1-phosphatidyl-1D-myo-inositol 4,5-bisphosphate (1-16:1, 2-18:1) → phosphate + 1-phosphatidyl-1D-myo-inositol 4-phosphate (1-16:1, 2-18:1)  (endoplasmic reticulum membrane)
   Genes: INP54

1901. PI 4-P phosphatase (1-16:1, 2-18:1), ER membrane
   H2O + 1-phosphatidyl-1D-myo-inositol 4-phosphate (1-16:1, 2-18:1) → phosphate + 1-phosphatidyl-1D-myo-inositol (1-16:1, 2-18:1)  (endoplasmic reticulum membrane)
   Genes: SAC1

1902. PI 4,5-P2 phosphatase (1-18:0, 2-18:1), ER membrane
   H2O + 1-phosphatidyl-1D-myo-inositol 4,5-bisphosphate (1-18:0, 2-18:1) → phosphate + 1-phosphatidyl-1D-myo-inositol 4-phosphate (1-18:0, 2-18:1)  (endoplasmic reticulum membrane)
   Genes: INP54

1903. PI 4-P phosphatase (1-18:0, 2-18:1), ER membrane
   H2O + 1-phosphatidyl-1D-myo-inositol 4-phosphate (1-18:0, 2-18:1) → phosphate + 1-phosphatidyl-1D-myo-inositol (1-18:0, 2-18:1)  (endoplasmic reticulum membrane)
   Genes: SAC1

1904. PI 4,5-P2 phosphatase (1-18:1, 2-18:1), ER membrane
   H2O + 1-phosphatidyl-1D-myo-inositol 4,5-bisphosphate (1-18:1, 2-18:1) → phosphate + 1-phosphatidyl-1D-myo-inositol 4-phosphate (1-18:1, 2-18:1)  (endoplasmic reticulum membrane)
   Genes: INP54

1905. PI 4-P phosphatase (1-18:1, 2-18:1), ER membrane
   H2O + 1-phosphatidyl-1D-myo-inositol 4-phosphate (1-18:1, 2-18:1) → phosphate + 1-phosphatidyl-1D-myo-inositol (1-18:1, 2-18:1)  (endoplasmic reticulum membrane)
   Genes: SAC1

1906. lysoPA phosphatase (16:0), cytoplasm
   H2O + 1-acyl-sn-glycerol 3-phosphate (16:0) → phosphate + 1-monoglyceride (16:0)  (cytoplasm)
   Genes: PHM8

1907. lysoPA phosphatase (16:1), cytoplasm
   H2O + 1-acyl-sn-glycerol 3-phosphate (16:1) → phosphate + 1-monoglyceride (16:1)  (cytoplasm)
   Genes: PHM8

1908. lysoPA phosphatase (18:0), cytoplasm
   H2O + 1-acyl-sn-glycerol 3-phosphate (18:0) → phosphate + 1-monoglyceride (18:0)  (cytoplasm)
   Genes: PHM8

1909. lysoPA phosphatase (18:1), cytoplasm
   H2O + 1-acyl-sn-glycerol 3-phosphate (18:1) → phosphate + 1-monoglyceride (18:1)  (cytoplasm)
   Genes: PHM8

1910. lysoPA phosphatase (16:0), vacuolar membrane
   H2O + 1-acyl-sn-glycerol 3-phosphate (16:0) → phosphate + 1-monoglyceride (16:0)  (vacuolar membrane)
   Genes: DPP1

1911. lysoPA phosphatase (16:1), vacuolar membrane
   H2O + 1-acyl-sn-glycerol 3-phosphate (16:1) → phosphate + 1-monoglyceride (16:1)  (vacuolar membrane)
   Genes: DPP1

1912. lysoPA phosphatase (18:0), vacuolar membrane
   H2O + 1-acyl-sn-glycerol 3-phosphate (18:0) → phosphate + 1-monoglyceride (18:0)  (vacuolar membrane)
   Genes: DPP1

1913. lysoPA phosphatase (18:1), vacuolar membrane
   H2O + 1-acyl-sn-glycerol 3-phosphate (18:1) → phosphate + 1-monoglyceride (18:1)  (vacuolar membrane)
   Genes: DPP1

1914. lysoPA phosphatase (16:0), Golgi membrane
   H2O + 1-acyl-sn-glycerol 3-phosphate (16:0) → phosphate + 1-monoglyceride (16:0)  (golgi membrane)
   Genes: LPP1

1915. lysoPA phosphatase (16:1), Golgi membrane
   H2O + 1-acyl-sn-glycerol 3-phosphate (16:1) → phosphate + 1-monoglyceride (16:1)  (golgi membrane)
   Genes: LPP1

1916. lysoPA phosphatase (18:0), Golgi membrane
   H2O + 1-acyl-sn-glycerol 3-phosphate (18:0) → phosphate + 1-monoglyceride (18:0)  (golgi membrane)
   Genes: LPP1

1917. lysoPA phosphatase (18:1), Golgi membrane
   H2O + 1-acyl-sn-glycerol 3-phosphate (18:1) → phosphate + 1-monoglyceride (18:1)  (golgi membrane)
   Genes: LPP1

1918. ergosteryl ester hydrolase (16:1), lipid particle
   ergosteryl palmitoleate + H2O → ergosterol + H+ + palmitoleate  (lipid particle)
   Genes: TGL1 or YEH1

1919. fatty-acid--CoA ligase (hexadecenoate), lipid particle
   CoA + ATP + palmitoleate ⇌ diphosphate + AMP + palmitoleoyl-CoA  (lipid particle)
   Genes: FAA4 or FAA1

1920. glycerol-3-phosphate acyltransferase (16:1), lipid particle
   glycerol 3-phosphate + palmitoleoyl-CoA → CoA + 1-acyl-sn-glycerol 3-phosphate (16:1)  (lipid particle)
   Genes: GPT2

1921. 1-acyl-sn-glycerol-3-phosphate acyltransferase (1-16:1, 2-18:1), lipid particle
   oleoyl-CoA + 1-acyl-sn-glycerol 3-phosphate (16:1) → CoA + phosphatidate (1-16:1, 2-18:1)  (lipid particle)
   Genes: SLC1 or TGL4 or TGL5

1922. dihydroxyacetone phosphate acyltransferase (16:1), lipid particle
   dihydroxyacetone phosphate + palmitoleoyl-CoA → CoA + acylglycerone phosphate (16:1)  (lipid particle)
   Genes: GPT2

1923. acyl dhap reductase (16:1), lipid particle
   H+ + acylglycerone phosphate (16:1) + NADPH → 1-acyl-sn-glycerol 3-phosphate (16:1) + NADP(+)  (lipid particle)
   Genes: AYR1

1924. diacylglycerol acyltransferase (1-16:0, 2-16:1, 3-16:1), lipid particle
   palmitoleoyl-CoA + diglyceride (1-16:0, 2-16:1) → CoA + triglyceride (1-16:0, 2-16:1, 3-16:1)  (lipid particle)
   Genes: DGA1

1925. TAG lipase (1-16:0, 2-16:1, 3-16:1), lipid particle
   triglyceride (1-16:0, 2-16:1, 3-16:1) + H2O → H+ + palmitoleate + diglyceride (1-16:0, 2-16:1)  (lipid particle)
   Genes: LDH1 or TGL4 or TGL3 or TGL5

1926. diacylglycerol acyltransferase (1-16:0, 2-16:1, 3-16:0), lipid particle
   palmitoyl-CoA + diglyceride (1-16:0, 2-16:1) → CoA + triglyceride (1-16:0, 2-16:1, 3-16:0)  (lipid particle)
   Genes: DGA1

1927. TAG lipase (1-16:0, 2-16:1, 3-16:0), lipid particle
   triglyceride (1-16:0, 2-16:1, 3-16:0) + H2O → H+ + palmitate + diglyceride (1-16:0, 2-16:1)  (lipid particle)
   Genes: LDH1 or TGL4 or TGL3 or TGL5

1928. fatty-acid--CoA ligase (hexadecanoate), lipid particle
   CoA + ATP + palmitate ⇌ diphosphate + AMP + palmitoyl-CoA  (lipid particle)
   Genes: FAA4 or FAA1

1929. glycerol-3-phosphate acyltransferase (16:0), lipid particle
   glycerol 3-phosphate + palmitoyl-CoA → CoA + 1-acyl-sn-glycerol 3-phosphate (16:0)  (lipid particle)
   Genes: GPT2

1930. 1-acyl-sn-glycerol-3-phosphate acyltransferase (1-16:0, 2-18:1), lipid particle
   oleoyl-CoA + 1-acyl-sn-glycerol 3-phosphate (16:0) → CoA + phosphatidate (1-16:0, 2-18:1)  (lipid particle)
   Genes: SLC1 or TGL4 or TGL5

1931. dihydroxyacetone phosphate acyltransferase (16:0), lipid particle
   dihydroxyacetone phosphate + palmitoyl-CoA → CoA + acylglycerone phosphate (16:0)  (lipid particle)
   Genes: GPT2

1932. acyl dhap reductase (16:0), lipid particle
   H+ + acylglycerone phosphate (16:0) + NADPH → 1-acyl-sn-glycerol 3-phosphate (16:0) + NADP(+)  (lipid particle)
   Genes: AYR1

1933. diacylglycerol acyltransferase (1-16:0, 2-18:1, 3-16:0), lipid particle
   palmitoyl-CoA + diglyceride (1-16:0, 2-18:1) → CoA + triglyceride (1-16:0, 2-18:1, 3-16:0)  (lipid particle)
   Genes: DGA1

1934. TAG lipase (1-16:0, 2-18:1, 3-16:0), lipid particle
   triglyceride (1-16:0, 2-18:1, 3-16:0) + H2O → H+ + palmitate + diglyceride (1-16:0, 2-18:1)  (lipid particle)
   Genes: LDH1 or TGL4 or TGL3 or TGL5

1935. diacylglycerol acyltransferase (1-16:0, 2-18:1, 3-16:1), lipid particle
   palmitoleoyl-CoA + diglyceride (1-16:0, 2-18:1) → CoA + triglyceride (1-16:0, 2-18:1, 3-16:1)  (lipid particle)
   Genes: DGA1

1936. TAG lipase (1-16:0, 2-18:1, 3-16:1), lipid particle
   triglyceride (1-16:0, 2-18:1, 3-16:1) + H2O → H+ + palmitoleate + diglyceride (1-16:0, 2-18:1)  (lipid particle)
   Genes: LDH1 or TGL4 or TGL3 or TGL5

1937. diacylglycerol acyltransferase (1-16:0, 2-18:1, 3-18:0), lipid particle
   stearoyl-CoA + diglyceride (1-16:0, 2-18:1) → CoA + triglyceride (1-16:0, 2-18:1, 3-18:0)  (lipid particle)
   Genes: DGA1

1938. TAG lipase (1-16:0, 2-18:1, 3-18:0), lipid particle
   triglyceride (1-16:0, 2-18:1, 3-18:0) + H2O → H+ + stearate + diglyceride (1-16:0, 2-18:1)  (lipid particle)
   Genes: LDH1 or TGL4 or TGL3 or TGL5

1939. fatty-acid--CoA ligase (octadecanoate), lipid particle
   CoA + ATP + stearate ⇌ diphosphate + AMP + stearoyl-CoA  (lipid particle)
   Genes: FAA4 or FAA1

1940. glycerol-3-phosphate acyltransferase (18:0), lipid particle
   glycerol 3-phosphate + stearoyl-CoA → CoA + 1-acyl-sn-glycerol 3-phosphate (18:0)  (lipid particle)
   Genes: GPT2

1941. 1-acyl-sn-glycerol-3-phosphate acyltransferase (1-18:0, 2-18:1), lipid particle
   oleoyl-CoA + 1-acyl-sn-glycerol 3-phosphate (18:0) → CoA + phosphatidate (1-18:0, 2-18:1)  (lipid particle)
   Genes: SLC1 or TGL4 or TGL5

1942. dihydroxyacetone phosphate acyltransferase (18:0), lipid particle
   dihydroxyacetone phosphate + stearoyl-CoA → CoA + acylglycerone phosphate (18:0)  (lipid particle)
   Genes: GPT2

1943. acyl dhap reductase (18:0), lipid particle
   H+ + acylglycerone phosphate (18:0) + NADPH → 1-acyl-sn-glycerol 3-phosphate (18:0) + NADP(+)  (lipid particle)
   Genes: AYR1

1944. diacylglycerol acyltransferase (1-16:0, 2-16:1, 3-18:0), lipid particle
   stearoyl-CoA + diglyceride (1-16:0, 2-16:1) → CoA + triglyceride (1-16:0, 2-16:1, 3-18:0)  (lipid particle)
   Genes: DGA1

1945. TAG lipase (1-16:0, 2-16:1, 3-18:0), lipid particle
   triglyceride (1-16:0, 2-16:1, 3-18:0) + H2O → H+ + stearate + diglyceride (1-16:0, 2-16:1)  (lipid particle)
   Genes: LDH1 or TGL4 or TGL3 or TGL5

1946. diacylglycerol acyltransferase (1-16:0, 2-16:1, 3-18:1), lipid particle
   oleoyl-CoA + diglyceride (1-16:0, 2-16:1) → CoA + triglyceride (1-16:0, 2-16:1, 3-18:1)  (lipid particle)
   Genes: DGA1

1947. TAG lipase (1-16:0, 2-16:1, 3-18:1), lipid particle
   triglyceride (1-16:0, 2-16:1, 3-18:1) + H2O → H+ + oleate + diglyceride (1-16:0, 2-16:1)  (lipid particle)
   Genes: LDH1 or TGL4 or TGL3 or TGL5

1948. fatty-acid--CoA ligase (octadecenoate), lipid particle
   CoA + ATP + oleate ⇌ diphosphate + AMP + oleoyl-CoA  (lipid particle)
   Genes: FAA4 or FAA1

1949. glycerol-3-phosphate acyltransferase (18:1), lipid particle
   glycerol 3-phosphate + oleoyl-CoA → CoA + 1-acyl-sn-glycerol 3-phosphate (18:1)  (lipid particle)
   Genes: GPT2

1950. 1-acyl-sn-glycerol-3-phosphate acyltransferase (1-18:1, 2-18:1), lipid particle
   oleoyl-CoA + 1-acyl-sn-glycerol 3-phosphate (18:1) → CoA + phosphatidate (1-18:1, 2-18:1)  (lipid particle)
   Genes: SLC1 or TGL4 or TGL5

1951. dihydroxyacetone phosphate acyltransferase (18:1), lipid particle
   dihydroxyacetone phosphate + oleoyl-CoA → CoA + acylglycerone phosphate (18:1)  (lipid particle)
   Genes: GPT2

1952. acyl dhap reductase (18:1), lipid particle
   H+ + acylglycerone phosphate (18:1) + NADPH → 1-acyl-sn-glycerol 3-phosphate (18:1) + NADP(+)  (lipid particle)
   Genes: AYR1

1953. diacylglycerol acyltransferase (1-16:0, 2-18:1, 3-18:1), lipid particle
   oleoyl-CoA + diglyceride (1-16:0, 2-18:1) → CoA + triglyceride (1-16:0, 2-18:1, 3-18:1)  (lipid particle)
   Genes: DGA1

1954. TAG lipase (1-16:0, 2-18:1, 3-18:1), lipid particle
   triglyceride (1-16:0, 2-18:1, 3-18:1) + H2O → H+ + oleate + diglyceride (1-16:0, 2-18:1)  (lipid particle)
   Genes: LDH1 or TGL4 or TGL3 or TGL5

1955. DAG lipase (1-16:0, 2-18:1), lipid particle
   diglyceride (1-16:0, 2-18:1) + H2O → H+ + oleate + 1-monoglyceride (16:0)  (lipid particle)
   Genes: TGL3

1956. MAG lipase (1-16:0), lipid particle
   H2O + 1-monoglyceride (16:0) → H+ + palmitate + glycerol  (lipid particle)
   Genes: YJU3

1957. diacylglycerol acyltransferase (1-16:1, 2-16:1, 3-18:1), lipid particle
   oleoyl-CoA + diglyceride (1-16:1, 2-16:1) → CoA + triglyceride (1-16:1, 2-16:1, 3-18:1)  (lipid particle)
   Genes: DGA1

1958. TAG lipase (1-16:1, 2-16:1, 3-18:1), lipid particle
   triglyceride (1-16:1, 2-16:1, 3-18:1) + H2O → H+ + oleate + diglyceride (1-16:1, 2-16:1)  (lipid particle)
   Genes: LDH1 or TGL4 or TGL3 or TGL5

1959. diacylglycerol acyltransferase (1-16:1, 2-16:1, 3-16:0), lipid particle
   palmitoyl-CoA + diglyceride (1-16:1, 2-16:1) → CoA + triglyceride (1-16:1, 2-16:1, 3-16:0)  (lipid particle)
   Genes: DGA1

1960. TAG lipase (1-16:1, 2-16:1, 3-16:0), lipid particle
   triglyceride (1-16:1, 2-16:1, 3-16:0) + H2O → H+ + palmitate + diglyceride (1-16:1, 2-16:1)  (lipid particle)
   Genes: LDH1 or TGL4 or TGL3 or TGL5

1961. diacylglycerol acyltransferase (1-16:1, 2-16:1, 3-16:1), lipid particle
   palmitoleoyl-CoA + diglyceride (1-16:1, 2-16:1) → CoA + triglyceride (1-16:1, 2-16:1, 3-16:1)  (lipid particle)
   Genes: DGA1

1962. TAG lipase (1-16:1, 2-16:1, 3-16:1), lipid particle
   triglyceride (1-16:1, 2-16:1, 3-16:1) + H2O → H+ + palmitoleate + diglyceride (1-16:1, 2-16:1)  (lipid particle)
   Genes: LDH1 or TGL4 or TGL3 or TGL5

1963. diacylglycerol acyltransferase (1-16:1, 2-16:1, 3-18:0), lipid particle
   stearoyl-CoA + diglyceride (1-16:1, 2-16:1) → CoA + triglyceride (1-16:1, 2-16:1, 3-18:0)  (lipid particle)
   Genes: DGA1

1964. TAG lipase (1-16:1, 2-16:1, 3-18:0), lipid particle
   triglyceride (1-16:1, 2-16:1, 3-18:0) + H2O → H+ + stearate + diglyceride (1-16:1, 2-16:1)  (lipid particle)
   Genes: LDH1 or TGL4 or TGL3 or TGL5

1965. DAG lipase (1-16:1, 2-16:1), lipid particle
   diglyceride (1-16:1, 2-16:1) + H2O → H+ + palmitoleate + 1-monoglyceride (16:1)  (lipid particle)
   Genes: TGL3

1966. MAG lipase (1-16:1), lipid particle
   H2O + 1-monoglyceride (16:1) → H+ + palmitoleate + glycerol  (lipid particle)
   Genes: YJU3

1967. diacylglycerol acyltransferase (1-16:1, 2-18:1, 3-18:1), lipid particle
   oleoyl-CoA + diglyceride (1-16:1, 2-18:1) → CoA + triglyceride (1-16:1, 2-18:1, 3-18:1)  (lipid particle)
   Genes: DGA1

1968. TAG lipase (1-16:1, 2-18:1, 3-18:1), lipid particle
   triglyceride (1-16:1, 2-18:1, 3-18:1) + H2O → H+ + oleate + diglyceride (1-16:1, 2-18:1)  (lipid particle)
   Genes: LDH1 or TGL4 or TGL3 or TGL5

1969. diacylglycerol acyltransferase (1-16:1, 2-18:1, 3-16:0), lipid particle
   palmitoyl-CoA + diglyceride (1-16:1, 2-18:1) → CoA + triglyceride (1-16:1, 2-18:1, 3-16:0)  (lipid particle)
   Genes: DGA1

1970. TAG lipase (1-16:1, 2-18:1, 3-16:0), lipid particle
   triglyceride (1-16:1, 2-18:1, 3-16:0) + H2O → H+ + palmitate + diglyceride (1-16:1, 2-18:1)  (lipid particle)
   Genes: LDH1 or TGL4 or TGL3 or TGL5

1971. diacylglycerol acyltransferase (1-16:1, 2-18:1, 3-16:1), lipid particle
   palmitoleoyl-CoA + diglyceride (1-16:1, 2-18:1) → CoA + triglyceride (1-16:1, 2-18:1, 3-16:1)  (lipid particle)
   Genes: DGA1

1972. TAG lipase (1-16:1, 2-18:1, 3-16:1), lipid particle
   triglyceride (1-16:1, 2-18:1, 3-16:1) + H2O → H+ + palmitoleate + diglyceride (1-16:1, 2-18:1)  (lipid particle)
   Genes: LDH1 or TGL4 or TGL3 or TGL5

1973. diacylglycerol acyltransferase (1-16:1, 2-18:1, 3-18:0), lipid particle
   stearoyl-CoA + diglyceride (1-16:1, 2-18:1) → CoA + triglyceride (1-16:1, 2-18:1, 3-18:0)  (lipid particle)
   Genes: DGA1

1974. TAG lipase (1-16:1, 2-18:1, 3-18:0), lipid particle
   triglyceride (1-16:1, 2-18:1, 3-18:0) + H2O → H+ + stearate + diglyceride (1-16:1, 2-18:1)  (lipid particle)
   Genes: LDH1 or TGL4 or TGL3 or TGL5

1975. DAG lipase (1-16:1, 2-18:1), lipid particle
   diglyceride (1-16:1, 2-18:1) + H2O → H+ + oleate + 1-monoglyceride (16:1)  (lipid particle)
   Genes: TGL3

1976. diacylglycerol acyltransferase (1-18:0, 2-16:1, 3-18:1), lipid particle
   oleoyl-CoA + diglyceride (1-18:0, 2-16:1) → CoA + triglyceride (1-18:0, 2-16:1, 3-18:1)  (lipid particle)
   Genes: DGA1

1977. TAG lipase (1-18:0, 2-16:1, 3-18:1), lipid particle
   triglyceride (1-18:0, 2-16:1, 3-18:1) + H2O → H+ + oleate + diglyceride (1-18:0, 2-16:1)  (lipid particle)
   Genes: LDH1 or TGL4 or TGL3 or TGL5

1978. diacylglycerol acyltransferase (1-18:0, 2-16:1, 3-16:0), lipid particle
   palmitoyl-CoA + diglyceride (1-18:0, 2-16:1) → CoA + triglyceride (1-18:0, 2-16:1, 3-16:0)  (lipid particle)
   Genes: DGA1

1979. TAG lipase (1-18:0, 2-16:1, 3-16:0), lipid particle
   triglyceride (1-18:0, 2-16:1, 3-16:0) + H2O → H+ + palmitate + diglyceride (1-18:0, 2-16:1)  (lipid particle)
   Genes: LDH1 or TGL4 or TGL3 or TGL5

1980. diacylglycerol acyltransferase (1-18:0, 2-16:1, 3-16:1), lipid particle
   palmitoleoyl-CoA + diglyceride (1-18:0, 2-16:1) → CoA + triglyceride (1-18:0, 2-16:1, 3-16:1)  (lipid particle)
   Genes: DGA1

1981. TAG lipase (1-18:0, 2-16:1, 3-16:1), lipid particle
   triglyceride (1-18:0, 2-16:1, 3-16:1) + H2O → H+ + palmitoleate + diglyceride (1-18:0, 2-16:1)  (lipid particle)
   Genes: LDH1 or TGL4 or TGL3 or TGL5

1982. diacylglycerol acyltransferase (1-18:0, 2-16:1, 3-18:0), lipid particle
   stearoyl-CoA + diglyceride (1-18:0, 2-16:1) → CoA + triglyceride (1-18:0, 2-16:1, 3-18:0)  (lipid particle)
   Genes: DGA1

1983. TAG lipase (1-18:0, 2-16:1, 3-18:0), lipid particle
   triglyceride (1-18:0, 2-16:1, 3-18:0) + H2O → H+ + stearate + diglyceride (1-18:0, 2-16:1)  (lipid particle)
   Genes: LDH1 or TGL4 or TGL3 or TGL5

1984. DAG lipase (1-18:0, 2-16:1), lipid particle
   diglyceride (1-18:0, 2-16:1) + H2O → H+ + palmitoleate + 1-monoglyceride (18:0)  (lipid particle)
   Genes: TGL3

1985. MAG lipase (1-18:0), lipid particle
   H2O + 1-monoglyceride (18:0) → H+ + stearate + glycerol  (lipid particle)
   Genes: YJU3

1986. diacylglycerol acyltransferase (1-18:0, 2-18:1, 3-18:1), lipid particle
   oleoyl-CoA + diglyceride (1-18:0, 2-18:1) → CoA + triglyceride (1-18:0, 2-18:1, 3-18:1)  (lipid particle)
   Genes: DGA1

1987. TAG lipase (1-18:0, 2-18:1, 3-18:1), lipid particle
   triglyceride (1-18:0, 2-18:1, 3-18:1) + H2O → H+ + oleate + diglyceride (1-18:0, 2-18:1)  (lipid particle)
   Genes: LDH1 or TGL4 or TGL3 or TGL5

1988. diacylglycerol acyltransferase (1-18:0, 2-18:1, 3-16:0), lipid particle
   palmitoyl-CoA + diglyceride (1-18:0, 2-18:1) → CoA + triglyceride (1-18:0, 2-18:1, 3-16:0)  (lipid particle)
   Genes: DGA1

1989. TAG lipase (1-18:0, 2-18:1, 3-16:0), lipid particle
   triglyceride (1-18:0, 2-18:1, 3-16:0) + H2O → H+ + palmitate + diglyceride (1-18:0, 2-18:1)  (lipid particle)
   Genes: LDH1 or TGL4 or TGL3 or TGL5

1990. diacylglycerol acyltransferase (1-18:0, 2-18:1, 3-16:1), lipid particle
   palmitoleoyl-CoA + diglyceride (1-18:0, 2-18:1) → CoA + triglyceride (1-18:0, 2-18:1, 3-16:1)  (lipid particle)
   Genes: DGA1

1991. TAG lipase (1-18:0, 2-18:1, 3-16:1), lipid particle
   triglyceride (1-18:0, 2-18:1, 3-16:1) + H2O → H+ + palmitoleate + diglyceride (1-18:0, 2-18:1)  (lipid particle)
   Genes: LDH1 or TGL4 or TGL3 or TGL5

1992. diacylglycerol acyltransferase (1-18:0, 2-18:1, 3-18:0), lipid particle
   stearoyl-CoA + diglyceride (1-18:0, 2-18:1) → CoA + triglyceride (1-18:0, 2-18:1, 3-18:0)  (lipid particle)
   Genes: DGA1

1993. TAG lipase (1-18:0, 2-18:1, 3-18:0), lipid particle
   triglyceride (1-18:0, 2-18:1, 3-18:0) + H2O → H+ + stearate + diglyceride (1-18:0, 2-18:1)  (lipid particle)
   Genes: LDH1 or TGL4 or TGL3 or TGL5

1994. DAG lipase (1-18:0, 2-18:1), lipid particle
   diglyceride (1-18:0, 2-18:1) + H2O → H+ + oleate + 1-monoglyceride (18:0)  (lipid particle)
   Genes: TGL3

1995. diacylglycerol acyltransferase (1-18:1, 2-16:1, 3-18:1), lipid particle
   oleoyl-CoA + diglyceride (1-18:1, 2-16:1) → CoA + triglyceride (1-18:1, 2-16:1, 3-18:1)  (lipid particle)
   Genes: DGA1

1996. TAG lipase (1-18:1, 2-16:1, 3-18:1), lipid particle
   triglyceride (1-18:1, 2-16:1, 3-18:1) + H2O → H+ + oleate + diglyceride (1-18:1, 2-16:1)  (lipid particle)
   Genes: LDH1 or TGL4 or TGL3 or TGL5

1997. diacylglycerol acyltransferase (1-18:1, 2-16:1, 3-16:0), lipid particle
   palmitoyl-CoA + diglyceride (1-18:1, 2-16:1) → CoA + triglyceride (1-18:1, 2-16:1, 3-16:0)  (lipid particle)
   Genes: DGA1

1998. TAG lipase (1-18:1, 2-16:1, 3-16:0), lipid particle
   triglyceride (1-18:1, 2-16:1, 3-16:0) + H2O → H+ + palmitate + diglyceride (1-18:1, 2-16:1)  (lipid particle)
   Genes: LDH1 or TGL4 or TGL3 or TGL5

1999. diacylglycerol acyltransferase (1-18:1, 2-16:1, 3-16:1), lipid particle
   palmitoleoyl-CoA + diglyceride (1-18:1, 2-16:1) → CoA + triglyceride (1-18:1, 2-16:1, 3-16:1)  (lipid particle)
   Genes: DGA1

2000. TAG lipase (1-18:1, 2-16:1, 3-16:1), lipid particle
   triglyceride (1-18:1, 2-16:1, 3-16:1) + H2O → H+ + palmitoleate + diglyceride (1-18:1, 2-16:1)  (lipid particle)
   Genes: LDH1 or TGL4 or TGL3 or TGL5

2001. diacylglycerol acyltransferase (1-18:1, 2-16:1, 3-18:0), lipid particle
   stearoyl-CoA + diglyceride (1-18:1, 2-16:1) → CoA + triglyceride (1-18:1, 2-16:1, 3-18:0)  (lipid particle)
   Genes: DGA1

2002. TAG lipase (1-18:1, 2-16:1, 3-18:0), lipid particle
   triglyceride (1-18:1, 2-16:1, 3-18:0) + H2O → H+ + stearate + diglyceride (1-18:1, 2-16:1)  (lipid particle)
   Genes: LDH1 or TGL4 or TGL3 or TGL5

2003. DAG lipase (1-18:1, 2-16:1), lipid particle
   diglyceride (1-18:1, 2-16:1) + H2O → H+ + palmitoleate + 1-monoglyceride (18:1)  (lipid particle)
   Genes: TGL3

2004. MAG lipase (1-18:1), lipid particle
   H2O + 1-monoglyceride (18:1) → H+ + oleate + glycerol  (lipid particle)
   Genes: YJU3

2005. diacylglycerol acyltransferase (1-18:1, 2-18:1, 3-18:1), lipid particle
   oleoyl-CoA + diglyceride (1-18:1, 2-18:1) → CoA + triglyceride (1-18:1, 2-18:1, 3-18:1)  (lipid particle)
   Genes: DGA1

2006. TAG lipase (1-18:1, 2-18:1, 3-18:1), lipid particle
   triglyceride (1-18:1, 2-18:1, 3-18:1) + H2O → H+ + oleate + diglyceride (1-18:1, 2-18:1)  (lipid particle)
   Genes: LDH1 or TGL4 or TGL3 or TGL5

2007. diacylglycerol acyltransferase (1-18:1, 2-18:1, 3-16:0), lipid particle
   palmitoyl-CoA + diglyceride (1-18:1, 2-18:1) → CoA + triglyceride (1-18:1, 2-18:1, 3-16:0)  (lipid particle)
   Genes: DGA1

2008. TAG lipase (1-18:1, 2-18:1, 3-16:0), lipid particle
   triglyceride (1-18:1, 2-18:1, 3-16:0) + H2O → H+ + palmitate + diglyceride (1-18:1, 2-18:1)  (lipid particle)
   Genes: LDH1 or TGL4 or TGL3 or TGL5

2009. diacylglycerol acyltransferase (1-18:1, 2-18:1, 3-16:1), lipid particle
   palmitoleoyl-CoA + diglyceride (1-18:1, 2-18:1) → CoA + triglyceride (1-18:1, 2-18:1, 3-16:1)  (lipid particle)
   Genes: DGA1

2010. TAG lipase (1-18:1, 2-18:1, 3-16:1), lipid particle
   triglyceride (1-18:1, 2-18:1, 3-16:1) + H2O → H+ + palmitoleate + diglyceride (1-18:1, 2-18:1)  (lipid particle)
   Genes: LDH1 or TGL4 or TGL3 or TGL5

2011. diacylglycerol acyltransferase (1-18:1, 2-18:1, 3-18:0), lipid particle
   stearoyl-CoA + diglyceride (1-18:1, 2-18:1) → CoA + triglyceride (1-18:1, 2-18:1, 3-18:0)  (lipid particle)
   Genes: DGA1

2012. TAG lipase (1-18:1, 2-18:1, 3-18:0), lipid particle
   triglyceride (1-18:1, 2-18:1, 3-18:0) + H2O → H+ + stearate + diglyceride (1-18:1, 2-18:1)  (lipid particle)
   Genes: LDH1 or TGL4 or TGL3 or TGL5

2013. DAG lipase (1-18:1, 2-18:1), lipid particle
   diglyceride (1-18:1, 2-18:1) + H2O → H+ + oleate + 1-monoglyceride (18:1)  (lipid particle)
   Genes: TGL3

2014. lysoPE (1-16:0) oleoyl-CoA acyltransferase, lipid particle
   oleoyl-CoA + 1-acylglycerophosphoethanolamine (16:0) → CoA + phosphatidylethanolamine (1-16:0, 2-18:1)  (lipid particle)
   Genes: TGL3

2015. PE phospholipase A2 (1-16:0, 2-18:1), lipid particle
   H2O + phosphatidylethanolamine (1-16:0, 2-18:1) → H+ + oleate + 1-acylglycerophosphoethanolamine (16:0)  (lipid particle)
   Genes: TGL4

2016. lysoPE (1-16:1) oleoyl-CoA acyltransferase, lipid particle
   oleoyl-CoA + 1-acylglycerophosphoethanolamine (16:1) → CoA + phosphatidylethanolamine (1-16:1, 2-18:1)  (lipid particle)
   Genes: TGL3